beta-Alanine metabolism in Shewanella sediminis HAW-EB3
Subsystem of KBase model GCF_000018025.1, a genome-scale metabolic model of Shewanella sediminis HAW-EB3. It holds 5 reactions and 11 genes.
The model file names no subsystems; reactions are grouped by the subsystem or pathway that their identifiers have in BiGG, VMH, KEGG or MetaCyc, so a group may be only a fragment of its pathway.

- NAD + CoA + 3-Oxopropanoate <=> NADH + CO2 + Acetyl-CoA in the cytosol. 3-Oxopropanoate:NAD+ oxidoreductase (decarboxylating, CoA-acetylating) (EC 1.2.1.18, 1.2.1.27), encoded by SSED_RS05365 and SSED_RS07635. KEGG R00705.
- L-Alanine + 3-Oxopropanoate <=> Pyruvate + beta-Alanine in the cytosol. L-Alanine:3-oxopropanoate aminotransferase (EC 2.6.1.18), encoded by SSED_RS05370. KEGG R00907.
- NADH + 2 H+ + beta-Alanine <=> H2O + NAD + 3-Aminopropanal in the cytosol. 3-aminopropanal:NAD+ oxidoreductase (EC 1.2.1.-, 1.2.1.19, 1.2.1.3), encoded by SSED_RS01365 and SSED_RS19420 and SSED_RS13290. KEGG R00904.
- ATP + beta-Alanine + Pantoate => PPi + AMP + 2 H+ + PAN in the cytosol. (R)-Pantoate:beta-alanine ligase (AMP-forming) (EC 6.3.2.1), encoded by SSED_RS20385. KEGG R02473.
- 3-Hydroxypropanoyl-CoA <=> H2O + Acrylyl-CoA in the cytosol. 3-Hydroxypropionyl-CoA hydro-lyase (EC 4.2.1.116, 4.2.1.17), encoded by SSED_RS03230 and SSED_RS03960 and SSED_RS00115 and SSED_RS08445. KEGG R03045.

Genes: SSED_RS05365, SSED_RS07635, SSED_RS05370, SSED_RS03230, SSED_RS03960, SSED_RS00115, SSED_RS08445, SSED_RS01365, SSED_RS19420, SSED_RS13290, SSED_RS20385